A KEGG organism pathway
Organism: Escherichia coli O104:H4 2011C-3493 (EAEC) (Prokaryotes > Bacteria > Enterobacteria > Escherichia)
The steps and any description are KEGG's general ones. This genome's genes are matched to them by orthology.

[Interactions and regulation (reference wiring, genes placed by orthology)]
- Orthophosphate is linked to phoR (relation type not given).
- phoR activates O3K_19520 [phoB] by phosphorylation.
- O3K_19520 [phoB] induces expression of O3K_19595 [ALP].
- Nitrate/Nitrite is linked to O3K_14530 [narX] and O3K_07105 [narQ] (relation type not given).
- O3K_14530 [narX] activates O3K_14535 [narL] by phosphorylation.
- O3K_14535 [narL] represses expression of O3K_22860 [frdA], O3K_22865 [frdB], O3K_22870 [frdC] and O3K_22875 [frdD].
- O3K_14535 [narL] induces expression of O3K_14520 [narG]/O3K_13155 [narG], O3K_13160 [narH]/O3K_14515 [narH], O3K_14510 [narJ]/O3K_13165 [narJ], O3K_14505 [narI]/O3K_13170 [narI], O3K_13120 [fdnH] and O3K_13115 [fdnI].
- O3K_07105 [narQ] activates O3K_08485 [narP] and O3K_14535 [narL] by phosphorylation.
- O3K_08485 [narP] induces expression of O3K_13120 [fdnH] and O3K_13115 [fdnI].
- Magnesium cation is linked to O3K_14915 [phoQ] (relation type not given).
- O3K_14915 [phoQ] activates O3K_14910 [phoP] by phosphorylation.
- Polymyxin B is linked to O3K_14915 [phoQ] (relation type not given).
- Potassium cation is linked to envZ (relation type not given).
- envZ activates ompR by phosphorylation.
- ompR induces expression of O3K_08370 [ompC] and O3K_16695 [ompF].
- D-Glucose 6-phosphate is linked to O3K_00190 [uhpC] (relation type not given).
- O3K_00190 [uhpC] activates O3K_00185 [uhpB].
- O3K_00185 [uhpB] activates O3K_00180 [uhpA] by phosphorylation.
- O3K_00180 [uhpA] induces expression of uhpT.
- O3K_12190 [rstB] activates O3K_12195 [rstA] by phosphorylation.
- cpxA activates O3K_24300 [cpxR] by phosphorylation.
- O3K_24300 [cpxR] induces expression of O3K_20755 [degP] and O3K_03455 [mzrA].
- O3K_03455 [mzrA] activates envZ.
- O3K_21550 [creC] activates O3K_21555 [creB] by phosphorylation.
- D-Glucose is linked to the complex of O3K_08355 [rcsC] + rcsF (relation type not given).
- The complex of O3K_08355 [rcsC] + rcsF activates O3K_08365 [rcsD] by phosphorylation.
- O3K_08365 [rcsD] activates the complex of rcsA + O3K_08360 [rcsB] by phosphorylation.
- O3K_10050 [sdiA] activates O3K_10065 [uvrY].
- O3K_06100 [csrA] induces expression of O3K_05580 [barA].
- O3K_05580 [barA] activates O3K_10065 [uvrY] by phosphorylation.
- Fe3+ is linked to O3K_23315 [basS] (relation type not given).
- O3K_23315 [basS] activates O3K_23310 [basR] by phosphorylation.
- O3K_23310 [basR] induces expression of O3K_08225 [arnB].
- Copper is linked to O3K_01510 [cusS]/O3K_01595 [cusS]/O3K_18765 [cusS] (relation type not given).
- O3K_01510 [cusS]/O3K_01595 [cusS]/O3K_18765 [cusS] activates O3K_01515 [cusR]/O3K_01590 [cusR]/O3K_18760 [cusR] by phosphorylation.
- O3K_01515 [cusR]/O3K_01590 [cusR]/O3K_18760 [cusR] induces expression of O3K_01520 [cusC]/O3K_18755 [cusC], O3K_01525 [cusF]/O3K_18750 [cusF], O3K_01530 [cusB]/O3K_18745 [cusB] and O3K_01535 [cusA]/O3K_18740 [cusA].
- O3K_09040 [baeS] activates O3K_09035 [baeR] by phosphorylation.
- O3K_09035 [baeR] induces expression of O3K_09045 [mdtD] and O3K_07100 [acrD].
- O3K_09035 [baeR] represses expression of O3K_09060 [mdtA], O3K_09055 [mdtB] and O3K_09050 [mdtC].
- O3K_07520 [evgS] activates O3K_07525 [evgA] by phosphorylation.
- O3K_07525 [evgA] represses expression of O3K_07530 [emrK] and O3K_07535 [emrY].
- O3K_07525 [evgA] induces expression of O3K_12995 [safA].
- O3K_12995 [safA] activates O3K_14915 [phoQ].
- O3K_18825 [fimZ] induces expression of ampC.
- Trimethylamine N-oxide is linked to O3K_16380 [torS] (relation type not given).
- O3K_16380 [torS] activates O3K_16370 [torR] by phosphorylation.
- O3K_16370 [torR] induces expression of O3K_16365 [torC], O3K_16360 [torA] and torD.
- L-Noradrenaline/L-Adrenaline activates O3K_03815 [qseC].
- O3K_03815 [qseC] activates O3K_03820 [qseB] by phosphorylation.
- O3K_03820 [qseB] induces expression of O3K_10015 [fliC], fliA, O3K_10155 [motA], O3K_10145 [flhD] and O3K_10150 [flhC].
- Potassium cation activates O3K_18175 [kdpD].
- O3K_18175 [kdpD] activates O3K_18180 [kdpE] by phosphorylation.
- O3K_18180 [kdpE] induces expression of O3K_18160 [kdpA], O3K_18165 [kdpB], O3K_18170 [kdpC] and O3K_18155 [kdpF].
- Ubiquinone/Menaquinone/2-Demethylmenaquinone inhibits O3K_02890 [arcB].
- O3K_02890 [arcB] activates O3K_21540 [arcA] by phosphorylation.
- O3K_20735 [glnD] activates O3K_06650 [glnB].
- O3K_06650 [glnB] activates glnL.
- glnL activates glnG by phosphorylation.
- glnG induces expression of glnA.
- Zinc cation/Lead is linked to O3K_23840 [zraS] (relation type not given).
- O3K_23840 [zraS] activates O3K_23835 [zraR] by phosphorylation.
- O3K_23835 [zraR] induces expression of zraP.
- Nitrogen is linked to glnL (relation type not given).
- L-Noradrenaline/L-Adrenaline is linked to O3K_03815 [qseC] (relation type not given).
- O3K_03815 [qseC] indirectly activates O3K_06635 [glrK].
- O3K_06635 [glrK] activates the complex of O3K_06645 [glrR] + O3K_02930 [rpoN] by phosphorylation.
- The complex of O3K_10165 [cheA] + O3K_03595 [aer] group (O3K_03595 [aer], O3K_21765 [tsr], O3K_10175 [tar], O3K_13395 [trg], O3K_10180 [tap]) + O3K_10170 [cheW] activates O3K_10195 [cheY] and O3K_10190 [cheB] by phosphorylation.
- O3K_10190 [cheB] inhibits O3K_03595 [aer] group by demethylation.
- O3K_10185 [cheR] activates O3K_03595 [aer] group by methylation.
- Citrate is linked to dpiB (relation type not given).
- dpiB activates dpiA by phosphorylation.
- dpiA induces expression of O3K_18500 [citC], O3K_18505 [citD], O3K_18510 [citE], O3K_18515 [citF], citX, citG and O3K_18530 [citT].
- Fumarate is linked to O3K_23250 [dcuS] (relation type not given).
- O3K_23250 [dcuS] activates O3K_23255 [dcuR] by phosphorylation.
- O3K_23255 [dcuR] induces expression of O3K_23260 [dcuB].
- O3K_15205 [flgM] inhibits fliA.

[Genes]
- phoR (O3K_19515): phosphate regulon sensor protein [K07636; EC 2.7.13.3]
- O3K_19520: transcriptional regulator PhoB [K07657]
- O3K_19595: alkaline phosphatase [K01077; EC 3.1.3.1]
- O3K_25200: phosphate ABC transporter periplasmic substrate-binding protein PstS [K02040]
- O3K_14915: sensor protein PhoQ [K07637; EC 2.7.13.3]
- O3K_14910: DNA-binding transcriptional regulator PhoP [K07660]
- envZ (O3K_02040): osmolarity sensor protein [K07638; EC 2.7.13.3]
- ompR (O3K_02035): osmolarity response regulator [K07659]
- O3K_08370: outer membrane porin protein C [K09475]
- O3K_16695: outer membrane protein F [K09476]
- cpxA (O3K_24305): two-component sensor protein [K07640; EC 2.7.13.3]
- O3K_24300: DNA-binding transcriptional regulator CpxR [K07662]
- O3K_03455: EnvZ/OmpR regulon moderator [K25864]
- O3K_12190: sensor protein RstB [K07639; EC 2.7.13.3]
- O3K_12195: DNA-binding transcriptional regulator RstA [K07661]
- O3K_20755: serine endoprotease [K04771; EC 3.4.21.107]
- O3K_21550: sensory histidine kinase CreC [K07641; EC 2.7.13.3]
- O3K_21555: DNA-binding response regulator CreB [K07663]
- O3K_09040: signal transduction histidine-protein kinase BaeS [K07642; EC 2.7.13.3]
- O3K_09035: DNA-binding transcriptional regulator BaeR [K07664]
- O3K_09060: multidrug efflux system subunit MdtA [K07799]
- O3K_09055: multidrug efflux system subunit MdtB [K07788]
- O3K_09050: multidrug efflux system subunit MdtC [K07789]
- O3K_09045: putative transporter [K18326]
- O3K_07100: aminoglycoside/multidrug efflux system [K18324]
- O3K_23315: sensor protein BasS/PmrB [K07643; EC 2.7.13.3]
- O3K_23310: DNA-binding transcriptional regulator BasR [K07771]
- O3K_08225: UDP-4-amino-4-deoxy-L-arabinose--oxoglutarate aminotransferase [K07806; EC 2.6.1.87]
- O3K_01510: sensor kinase CusS [K07644; EC 2.7.13.3]
- O3K_01595: sensor protein pcoS [K07644; EC 2.7.13.3]
- O3K_18765: sensor kinase CusS [K07644; EC 2.7.13.3]
- O3K_01515: DNA-binding transcriptional activator CusR [K07665]
- O3K_01590: Transcriptional regulatory protein pcoR [K07665]
- O3K_18760: DNA-binding transcriptional activator CusR [K07665]
- O3K_01520: copper/silver efflux system outer membrane protein CusC [K07796]
- O3K_18755: copper/silver efflux system outer membrane protein CusC [K07796]
- O3K_01525: periplasmic copper-binding protein [K07810]
- O3K_18750: periplasmic copper-binding protein [K07810]
- O3K_01530: copper/silver efflux system membrane fusion protein CusB [K07798]
- O3K_18745: copper/silver efflux system membrane fusion protein CusB [K07798]
- O3K_01535: Cu(I)/Ag(I) efflux system membrane protein CusA [K07787]
- O3K_18740: copper/silver efflux system, membrane component [K07787]
- O3K_03815: sensor protein QseC [K07645; EC 2.7.13.3]
- O3K_03820: DNA-binding transcriptional regulator QseB [K07666]
- O3K_10145: transcriptional activator FlhD [K02403]
- O3K_10150: transcriptional activator FlhC [K02402]
- O3K_10015: Flagellin [K02406]
- fliA (O3K_10020): flagellar biosynthesis sigma factor [K02405]
- O3K_10155: flagellar motor protein MotA [K02556]
- O3K_18175: sensor protein KdpD [K07646; EC 2.7.13.3]
- O3K_18180: DNA-binding transcriptional activator KdpE [K07667]
- O3K_18160: potassium-transporting ATPase subunit A [K01546]
- O3K_18165: potassium-transporting ATPase subunit B [K01547; EC 7.2.2.6]
- O3K_18170: potassium-transporting ATPase subunit C [K01548]
- O3K_18155: potassium ion accessory transporter subunit [K01545]
- O3K_16380: hybrid sensory histidine kinase TorS [K07647; EC 2.7.13.3]
- O3K_16370: DNA-binding transcriptional regulator TorR [K07772]
- O3K_16365: trimethylamine N-oxide reductase cytochrome c-type subunit [K03532]
- O3K_16360: trimethylamine N-oxide reductase I catalytic subunit [K07811; EC 1.7.2.3]
- torD (O3K_16355): chaperone protein TorD [K03533]
- O3K_02890: aerobic respiration control sensor protein ArcB [K07648; EC 2.7.13.3]
- O3K_21540: two-component response regulator [K07773]
- dnaA (O3K_00005): chromosomal replication initiation protein [K02313]
- O3K_13055: D-alanyl-D-alanine dipeptidase [K08641; EC 3.4.13.22]
- O3K_18675: outer membrane receptor FepA [K19611]
- dpiB (O3K_18495): sensor histidine kinase DpiB [K07700; EC 2.7.13.3]
- dpiA (O3K_18490): two-component response regulator DpiA [K07702]
- O3K_18500: citrate lyase synthetase [K01910; EC 6.2.1.22]
- O3K_18505: citrate lyase subunit gamma [K01646]
- O3K_18510: citrate lyase beta chain [K01644; EC 4.1.3.34]
- O3K_18515: citrate lyase, alpha subunit [K01643; EC 2.8.3.10]
- citX (O3K_18520): 2'-(5''-triphosphoribosyl)-3'-dephospho-CoA:apo-citrate lyase [K05964; EC 2.7.7.61]
- citG (O3K_18525): triphosphoribosyl-dephospho-CoA synthase [K05966; EC 2.4.2.52]
- O3K_18530: citrate/succinate antiporter CitT [K09477]
- O3K_23250: sensory histidine kinase DcuS [K07701; EC 2.7.13.3]
- O3K_23255: DNA-binding transcriptional activator DcuR [K07703]
- O3K_23260: anaerobic C4-dicarboxylate transporter [K07792]
- O3K_13100: malate dehydrogenase [K00027; EC 1.1.1.38]
- O3K_14530: nitrate/nitrite sensor protein NarX [K07673; EC 2.7.13.3]
- O3K_14535: nitrate/nitrite response regulator protein NarL [K07684]
- O3K_07105: nitrate/nitrite sensor protein NarQ [K07674; EC 2.7.13.3]
- O3K_08485: transcriptional regulator NarP [K07685]
- O3K_14520: nitrate reductase, alpha subunit [K00370; EC 1.7.5.1, 1.7.99.-]
- O3K_13155: nitrate reductase 2 subunit alpha [K00370; EC 1.7.5.1, 1.7.99.-]
- O3K_13160: nitrate reductase 2 (NRZ), beta subunit [K00371; EC 1.7.5.1, 1.7.99.-]
- O3K_14515: nitrate reductase, beta subunit [K00371; EC 1.7.5.1, 1.7.99.-]
- O3K_14505: Respiratory nitrate reductase, gamma subunit [K00374; EC 1.7.5.1, 1.7.99.-]
- O3K_13170: nitrate reductase 2 (NRZ), gamma subunit [K00374; EC 1.7.5.1, 1.7.99.-]
- O3K_14510: molybdenum-cofactor-assembly chaperone subunit delta [K00373]
- O3K_13165: nitrate reductase 2 subunit delta [K00373]
- O3K_13120: formate dehydrogenase, nitrate-inducible, iron-sulfur subunit [K08349]
- O3K_13115: formate dehydrogenase-N subunit gamma [K08350]
- O3K_22860: fumarate reductase flavoprotein subunit [K00244; EC 1.3.5.1]
- O3K_22865: fumarate reductase iron-sulfur subunit [K00245; EC 1.3.5.1]
- O3K_22870: fumarate reductase subunit C [K00246]
- O3K_22875: fumarate reductase subunit D [K00247]
- O3K_00190: regulatory protein UhpC [K07783]
- O3K_00185: sensory histidine kinase UhpB [K07675; EC 2.7.13.3]
- O3K_00180: DNA-binding transcriptional activator UhpA [K07686]
- uhpT (O3K_00195): sugar phosphate antiporter [K07784]
- rcsF (O3K_20575): outer membrane lipoprotein [K06080]
- O3K_08355: hybrid sensory kinase in two-component regulatory system with RcsB and YojN [K07677; EC 2.7.13.3]
- O3K_08365: phosphotransfer intermediate protein in two-component regulatory system with RcsBC [K07676; EC 2.7.13.3]
- rcsA (O3K_09880): colanic acid capsular biosynthesis activation protein A [K07781]
- O3K_08360: transcriptional regulator RcsB [K07687]
- O3K_05580: hybrid sensory histidine kinase BarA [K07678; EC 2.7.13.3]
- O3K_10065: response regulator [K07689]
- O3K_10050: DNA-binding transcriptional activator SdiA [K07782]
- O3K_06100: carbon storage regulator [K03563]
- O3K_07520: hybrid sensory histidine kinase in two-component regulatory system with EvgA [K07679; EC 2.7.13.3]
- O3K_07525: DNA-binding transcriptional activator EvgA [K07690]
- O3K_07530: EmrKY-TolC multidrug resistance efflux pump, membrane fusion protein component [K07797]
- O3K_07535: putative multidrug efflux system protein Y [K07786]
- O3K_12995: hypothetical protein [K23236]
- O3K_18825: transcriptional regulator FimZ [K07688]
- ampC (O3K_22880): beta-lactamase/D-alanine carboxypeptidase [K01467; EC 3.5.2.6]
- O3K_12965: putative fimbrial chaperone protein [K07346]
- O3K_16645: putative periplasmic pilin chaperone [K07346]
- O3K_01135: long polar fimbrial chaperone LpfB [K07346]
- O3K_08900: fimbrial outer membrane usher protein [K07347]
- O3K_12970: fimbrial outer membrane usher protein [K07347]
- O3K_03215: outer membrane protein [K07347]
- O3K_01140: long polar fimbrial outer membrane usher protein LpfC [K07347]
- O3K_25190: putative outer membrane usher protein [K07347]
- O3K_26207: Outer membrane usher protein Agg3C [K07347]
- O3K_20870: putative fimbrial outer membrane usher protein [K07347]
- O3K_21445: hypothetical protein [K07347]
- O3K_16640: outer membrane usher protein [K07347]
- O3K_20735: PII uridylyl-transferase [K00990; EC 2.7.7.59]
- O3K_06650: nitrogen regulatory protein P-II 1 [K04751]
- glnL (O3K_24535): nitrogen regulation protein NR(II) [K07708; EC 2.7.13.3]
- glnG (O3K_24540): nitrogen regulation protein NR(I) [K07712]
- glnA (O3K_24530): glutamine synthetase [K01915; EC 6.3.1.2]
- O3K_23840: sensor protein ZraS [K07709; EC 2.7.13.3]
- O3K_23835: transcriptional regulatory protein ZraR [K07713]
- zraP (O3K_23845): zinc resistance protein [K07803]
- O3K_05290: putative acyltransferase [K00626; EC 2.3.1.9]
- O3K_01255: C4-dicarboxylate transporter DctA [K11103]
- O3K_02930: RNA polymerase factor sigma-54 [K03092]
- O3K_06635: 2-component sensor protein [K07711; EC 2.7.13.3]
- O3K_06645: response regulator GlrR [K07715]
- O3K_03930: hydrogenase 2 small subunit [K06282; EC 1.12.99.6]
- O3K_16485: hydrogenase 1, small subunit [K06282; EC 1.12.99.6]
- O3K_03945: hydrogenase 2 large subunit [K06281; EC 1.12.99.6]
- O3K_16480: hydrogenase 1 large subunit [K06281; EC 1.12.99.6]
- O3K_16475: hydrogenase 1 b-type cytochrome subunit [K03620]
- O3K_10185: chemotaxis methyltransferase CheR [K00575; EC 2.1.1.80]
- O3K_21765: methyl-accepting chemotaxis protein I [K05874]
- O3K_10175: methyl-accepting chemotaxis protein II [K05875]
- O3K_13395: methyl-accepting chemotaxis protein III, ribose and galactose sensor receptor [K05876]
- O3K_10180: methyl-accepting protein IV [K05877]
- O3K_03595: fused signal transducer for aerotaxis sensory component/methyl accepting chemotaxis component [K03776]
- O3K_10170: purine-binding chemotaxis protein [K03408]
- O3K_10165: chemotaxis protein CheA [K03407; EC 2.7.13.3]
- O3K_10195: chemotaxis regulatory protein CheY [K03413]
- O3K_10190: chemotaxis-specific methylesterase [K03412; EC 3.1.1.61, 3.5.1.44]
- O3K_18330: glutamate/aspartate transport ATP-binding protein gltL [K10004; EC 7.4.2.1]
- O3K_18325: glutamate/aspartate transport system permease GltK [K10002]
- O3K_18320: glutamate/aspartate transport system permease GltJ [K10003]
- O3K_18315: glutamate and aspartate transporter subunit [K10001]
- O3K_02280: DNA-binding transcriptional dual regulator Crp [K10914]
- O3K_12860: glutaminase [K01425; EC 3.5.1.2]
- O3K_19065: glutaminase [K01425; EC 3.5.1.2]
- O3K_16455: cytochrome bd-II oxidase subunit 1 [K00425; EC 7.1.1.7]
- O3K_17975: cytochrome d terminal oxidase subunit 1 [K00425; EC 7.1.1.7]
- O3K_16450: cytochrome bd-II oxidase subunit 2 [K00426; EC 7.1.1.7]
- O3K_17970: cytochrome d ubiquinol oxidase subunit 2 [K00426; EC 7.1.1.7]
- O3K_17965: cyd operon protein YbgT [K00424; EC 7.1.1.7]
- O3K_16445: hypothetical protein [K22501; EC 7.1.1.7]
- tolC (O3K_03770): outer membrane channel protein [K12340]
- O3K_09115: polysaccharide export protein Wza [K01991]
- O3K_16425: polysaccharide export protein Wza [K01991]
- O3K_09120: tyrosine phosphatase [K25307; EC 3.1.3.48]
- etp (O3K_16430): phosphotyrosine-protein phosphatase [K25307; EC 3.1.3.48]
- O3K_09125: tyrosine kinase [K16692; EC 2.7.10.3]
- O3K_16435: cryptic autophosphorylating protein tyrosine kinase Etk [K16692; EC 2.7.10.3]
- O3K_24935: UDP-N-acetylglucosamine 2-epimerase [K01791; EC 5.1.3.14]
- wecC (O3K_24930): UDP-N-acetyl-D-mannosamine dehydrogenase [K02472; EC 1.1.1.336]
- O3K_17810: acyl-CoA thioesterase [K01051; EC 3.1.1.11]
- O3K_22010: RNA polymerase sigma factor FecI [K23514]
- O3K_22015: fec operon regulator FecR [K07165]
- O3K_15205: anti-sigma28 factor FlgM [K02398]

Name of this pathway: Two-component system - Escherichia coli O104:H4 2011C-3493 (EAEC)
KEGG pathway esl02020
Class: Environmental Information Processing > Signal transduction

Two-component signal transduction systems enable bacteria to sense, respond, and adapt to changes in their environment or in their intracellular state. Each two-component system consists of a sensor protein-histidine kinase (HK) and a response regulator (RR). In the prototypical two-component pathway, the sensor HK phosphorylates its own conserved His residue in response to a signal(s) in the environment. Subsequently, the phosphoryl group of HK is transferred onto a specific Asp residue on the RR. The activated RR can then effect changes in cellular physiology, often by regulating gene expression. Two-component pathways thus often enable cells to sense and respond to stimuli by inducing changes in transcription.
